One subsystem of iEco1053_core (laurashub/BMI206IndividualProject), a genome-scale metabolic model of an organism or community that the file does not name: 7 reactions and 11 genes.

1. Nitrate reductase (Ubiquinol-8), EC 1.7.99.4
   Nitrate [periplasm] + Ubiquinol-8 [cytosol] -> H2O [periplasm] + Nitrite [periplasm] + Ubiquinone-8 [cytosol]
   Genes: (ABE1c71 and ABE1c73 and ABE1c75) and ABE1c77 and ABE1c79)

2. nitrite Reductase (Ubiquinole-8, periplasm)
   2 H+ [periplasm] + Nitrite [periplasm] + 3 Ubiquinol-8 [cytosol] -> 2 H2O [periplasm] + Ammonium [periplasm] + 3 Ubiquinone-8 [cytosol]
   Genes: ABE341e and ABE3420 and ABE3422 and ABE3424

3. nitrite Reductase (Menaquinole-8, periplasm)
   2 H+ [periplasm] + 3 Menaquinol 8 [cytosol] + Nitrite [periplasm] -> 2 H2O [periplasm] + 3 Menaquinone 8 [cytosol] + Ammonium [periplasm]
   Genes: ABE341e and ABE3420 and ABE3422 and ABE3424

4. Nitrate reductase (Menaquinol-8) (periplasm), EC 1.7.99.4
   Menaquinol 8 [cytosol] + Nitrate [periplasm] -> H2O [periplasm] + Menaquinone 8 [cytosol] + Nitrite [periplasm]
   Genes: ABE1c71 and ABE1c73 and ABE1c79

5. nitric oxide dioxygenase, EC 1.14.12.17
   NADH + 2 Nitric oxide + 2 O2 -> H+ + NAD+ + 2 Nitrate  (cytosol)
   Genes: ABE20cc

6. nitric oxide dioxygenase, EC 1.14.12.17
   NADPH + 2 Nitric oxide + 2 O2 -> H+ + NADP+ + 2 Nitrate  (cytosol)
   Genes: ABE20cc

7. Ureidoglycolate hydrolase, EC 3.5.3.19
   H2O + 2 H+ + (-)-Ureidoglycolate -> CO2 + Glyoxylate + 2 Ammonium  (cytosol)
   Genes: ABE6d3

Subsystem: Nitrogen Metabolism